One subsystem of Eubacterium eligens ATCC 27750 (cgj-tang/MAMBO_MCMC_run), a genome-scale metabolic model of Lachnospira eligens ATCC 27750: 53 reactions and 37 genes.
The model file names no subsystems; reactions are grouped by the subsystem or pathway that their identifiers have in BiGG, VMH, KEGG or MetaCyc, so a group may be only a fragment of its pathway.

1. N-Acetyl-D-glucosamine transport via PEP:Pyr PTS, EC 2.7.1.69
   N-acetyl-D-glucosamine [extracellular] + Phosphoenolpyruvate [cytosol] → N-acetyl-D-glucosamine 6-phosphate(2-) [cytosol] + pyruvate [cytosol]
   Genes: (g.1895.peg.183 or g.1895.peg.1374) and Unknown and g.1895.peg.1854 and g.1895.peg.1854

2. Adenosylcobalamin transport via ABC system
   Adenosylcobalamin [extracellular] + ATP [cytosol] + H2O [cytosol] → Adenosylcobalamin [cytosol] + ADP [cytosol] + H+ [cytosol] + phosphate [cytosol]
   Genes: g.1895.peg.1043 and Unknown and g.1895.peg.1146

3. AMP transport in/out via proton symport
   AMP [extracellular] + H+ [extracellular] ⇌ AMP [cytosol] + H+ [cytosol]

4. arbutin transport via PEP:Pyr PTS
   Arbutin [extracellular] + Phosphoenolpyruvate [cytosol] → Arbutin 6-phosphate [cytosol] + pyruvate [cytosol]
   Genes: Unknown and Unknown and Unknown and Unknown and (g.1895.peg.1374 or g.1895.peg.183)

5. L-arabinose transport via ABC system, EC 3.6.3.17
   L-arabinose [extracellular] + ATP [cytosol] + H2O [cytosol] → ADP [cytosol] + L-arabinose [cytosol] + H+ [cytosol] + phosphate [cytosol]
   Genes: g.1895.peg.10

6. arsenobetaine transport in via proton symport
   Arsenobetaine [extracellular] + H+ [extracellular] ⇌ Arsenobetaine [cytosol] + H+ [cytosol]
   Genes: g.1895.peg.1807

7. L-aspartate reversible transport via proton symport
   L-aspartate(1-) [extracellular] + H+ [extracellular] ⇌ L-aspartate(1-) [cytosol] + H+ [cytosol]

8. Cob(II)alamin transport via ABC system
   ATP [cytosol] + Cob(II)alamin [extracellular] + H2O [cytosol] → ADP [cytosol] + Cob(II)alamin [cytosol] + H+ [cytosol] + phosphate [cytosol]
   Genes: g.1895.peg.1146 and Unknown and g.1895.peg.1043

9. cadmium transport out via ABC system, EC 3.6.3.3, 3.6.3.46
   ATP [cytosol] + Cadmium [cytosol] + H2O [cytosol] → ADP [cytosol] + Cadmium [extracellular] + H+ [cytosol] + phosphate [cytosol]
   Genes: g.1895.peg.280 or g.1895.peg.316 or g.1895.peg.2612

10. chromate transport out via proton antiport
   chromate [cytosol] + H+ [extracellular] ⇌ chromate [extracellular] + H+ [cytosol]
   Genes: g.1895.peg.1402 or g.1895.peg.2172 or g.1895.peg.2317

11. iron (II) transport via ABC system
   ATP [cytosol] + Fe2+ [extracellular] + H2O [cytosol] → ADP [cytosol] + Fe2+ [cytosol] + H+ [cytosol] + phosphate [cytosol]
   Genes: g.1895.peg.1768 or g.1895.peg.2275

12. iron (III) transport via ABC system, EC 3.6.3.30
   ATP [cytosol] + Fe3+ [extracellular] + H2O [cytosol] → ADP [cytosol] + Fe3+ [cytosol] + H+ [cytosol] + phosphate [cytosol]
   Genes: Unknown

13. Folate transport via proton simport
   Folate [extracellular] + H+ [extracellular] ⇌ Folate [cytosol] + H+ [cytosol]
   Genes: Unknown

14. D-fructose transport via PEP:Pyr PTS
   D-Fructose [extracellular] + Phosphoenolpyruvate [cytosol] → D-Fructose 1-phosphate [cytosol] + pyruvate [cytosol]
   Genes: (g.1895.peg.1374 or g.1895.peg.183) and g.1895.peg.1550 and Unknown and g.1895.peg.1550 and g.1895.peg.1550

15. fumarate reversible transport via symport
   Fumarate [extracellular] + H+ [extracellular] ⇌ Fumarate [cytosol] + H+ [cytosol]
   Genes: g.1895.peg.1961

16. Galactitol transport via PEP:Pyr PTS
   galactitol [extracellular] + Phosphoenolpyruvate [cytosol] → Galactitol 1-phosphate [cytosol] + pyruvate [cytosol]
   Genes: (g.1895.peg.1374 or g.1895.peg.183) and Unknown and Unknown and Unknown and Unknown

17. D-galactose transport via ABC system, EC 3.6.3.17
   ATP [cytosol] + D-Galactose [extracellular] + H2O [cytosol] → ADP [cytosol] + D-Galactose [cytosol] + H+ [cytosol] + phosphate [cytosol]

18. D-glucosamine transport via PEP:Pyr PTS
   D-Glucosamine [extracellular] + Phosphoenolpyruvate [cytosol] → D-Glucosamine 6-phosphate [cytosol] + pyruvate [cytosol]
   Genes: Unknown and (g.1895.peg.183 or g.1895.peg.1374)

19. D-gluconate transport via proton symport, reversible
   D-gluconate [extracellular] + H+ [extracellular] ⇌ D-gluconate [cytosol] + H+ [cytosol]

20. D-glucose transport via ABC system, EC 3.6.3.17
   ATP [cytosol] + D-glucose [extracellular] + H2O [cytosol] → ADP [cytosol] + D-glucose [cytosol] + H+ [cytosol] + phosphate [cytosol]
   Genes: g.1895.peg.10

21. D-glucose transport via PEP:Pyr PTS
   D-glucose [extracellular] + Phosphoenolpyruvate [cytosol] → D-Glucose 6-phosphate [cytosol] + pyruvate [cytosol]
   Genes: (g.1895.peg.1998 and Unknown and Unknown) or (g.1895.peg.1998 and Unknown and (g.1895.peg.183 or g.1895.peg.1374) and Unknown and Unknown)

22. L-glutamine transport via ABC system, EC 3.6.3.21
   ATP [cytosol] + L-glutamine [extracellular] + H2O [cytosol] → ADP [cytosol] + L-glutamine [cytosol] + H+ [cytosol] + phosphate [cytosol]
   Genes: g.1895.peg.430 and g.1895.peg.192 and Unknown

23. L-glutamate transport via proton symport, reversible
   L-glutamate(1-) [extracellular] + H+ [extracellular] ⇌ L-glutamate(1-) [cytosol] + H+ [cytosol]
   Genes: g.1895.peg.363

24. Glycine betaine transport via proton symport, reversible
   glycine betaine [extracellular] + H+ [extracellular] ⇌ glycine betaine [cytosol] + H+ [cytosol]
   Genes: g.1895.peg.1807

25. hydrogen transport
   Hydrogen [cytosol] ⇌ Hydrogen [extracellular]

26. Heme transport via ABC system, EC 3.6.3.41
   ATP [cytosol] + H2O [cytosol] + Protoheme [extracellular] → ADP [cytosol] + H+ [cytosol] + Protoheme [cytosol] + phosphate [cytosol]
   Genes: Unknown

27. maltohexaose transport via ABC system
   ATP [cytosol] + H2O [cytosol] + Maltohexaose [extracellular] → ADP [cytosol] + H+ [cytosol] + Maltohexaose [cytosol] + phosphate [cytosol]
   Genes: g.1895.peg.198 or g.1895.peg.610 or g.1895.peg.104

28. Maltotriose transport via ABC system, EC 3.6.3
   ATP [cytosol] + H2O [cytosol] + maltotriose [extracellular] → ADP [cytosol] + H+ [cytosol] + maltotriose [cytosol] + phosphate [cytosol]
   Genes: Unknown and g.1895.peg.104 and g.1895.peg.198 and g.1895.peg.610

29. maltose transport via ABC system, EC 3.6.3.19
   ATP [cytosol] + H2O [cytosol] + Maltose [extracellular] → ADP [cytosol] + H+ [cytosol] + Maltose [cytosol] + phosphate [cytosol]
   Genes: g.1895.peg.10 or (g.1895.peg.104 and g.1895.peg.198 and g.1895.peg.610)

30. maltose transport via PEP:Pyr PTS
   Maltose [extracellular] + Phosphoenolpyruvate [cytosol] → Maltose 6-phosphate [cytosol] + pyruvate [cytosol]
   Genes: Unknown and (g.1895.peg.183 or g.1895.peg.1374) and Unknown and Unknown

31. D-mannose transport via PEP:Pyr PTS
   D-Mannose [extracellular] + Phosphoenolpyruvate [cytosol] → D-Mannose 6-phosphate [cytosol] + pyruvate [cytosol]
   Genes: Unknown and Unknown and Unknown and (g.1895.peg.183 or g.1895.peg.1374) and Unknown

32. magnesium transport via ABC system, EC 3.6.3.2
   ATP [cytosol] + H2O [cytosol] + magnesium [extracellular] → ADP [cytosol] + H+ [cytosol] + magnesium [cytosol] + phosphate [cytosol]
   Genes: Unknown

33. mannitol transport via PEP:Pyr PTS
   D-Mannitol [extracellular] + Phosphoenolpyruvate [cytosol] → D-Mannitol 1-phosphate [cytosol] + pyruvate [cytosol]
   Genes: Unknown and Unknown and Unknown and Unknown and (g.1895.peg.1374 or g.1895.peg.183)

34. manganese transport in via proton symport
   H+ [extracellular] + Mn2+ [extracellular] → H+ [cytosol] + Mn2+ [cytosol]
   Genes: Unknown

35. L-phenylalanine reversible transport via proton symport
   H+ [extracellular] + L-phenylalanine [extracellular] ⇌ H+ [cytosol] + L-phenylalanine [cytosol]

36. phosphate transport via ABC system, EC 3.6.3.27
   ATP [cytosol] + H2O [cytosol] + phosphate [extracellular] → ADP [cytosol] + H+ [cytosol] + 2 phosphate [cytosol]
   Genes: g.1895.peg.1000 and g.1895.peg.1658 and g.1895.peg.1076 and g.1895.peg.1528

37. phosphate transport in/out via three Na+ symporter
   3 Sodium [extracellular] + phosphate [extracellular] ⇌ 3 Sodium [cytosol] + phosphate [cytosol]
   Genes: g.1895.peg.492 or g.1895.peg.478

38. propionate transporter, irreversible
   propionate [cytosol] → propionate [extracellular]

39. salicin transport via PEP:Pyr PTS
   Phosphoenolpyruvate [cytosol] + Salicin [extracellular] → pyruvate [cytosol] + Salicin 6-phosphate [cytosol]
   Genes: (g.1895.peg.1374 or g.1895.peg.183) and Unknown and Unknown and Unknown and Unknown

40. L-serine reversible transport via proton symport
   H+ [extracellular] + L-serine [extracellular] ⇌ H+ [cytosol] + L-serine [cytosol]

41. sulfate transport in via proton symport
   H+ [extracellular] + sulfate [extracellular] ⇌ H+ [cytosol] + sulfate [cytosol]
   Genes: g.1895.peg.289

42. spermidine transport via ABC system, EC 3.6.3.31
   ATP [cytosol] + H2O [cytosol] + Spermidine [extracellular] → ADP [cytosol] + H+ [cytosol] + phosphate [cytosol] + Spermidine [cytosol]
   Genes: Unknown

43. sucrose transport via PEP:Pyr PTS, EC 2.7.1.69
   Phosphoenolpyruvate [cytosol] + Sucrose [extracellular] → pyruvate [cytosol] + Sucrose 6-phosphate [cytosol]
   Genes: Unknown and Unknown and Unknown and (g.1895.peg.183 or g.1895.peg.1374)

44. sulfate transport via ABC system, EC 3.6.3.25
   ATP [cytosol] + H2O [cytosol] + sulfate [extracellular] → ADP [cytosol] + H+ [cytosol] + phosphate [cytosol] + sulfate [cytosol]
   Genes: g.1895.peg.119 and g.1895.peg.797 and g.1895.peg.173 and g.1895.peg.128

45. taurine transport via ABC system, EC 3.6.3.36
   ATP [cytosol] + H2O [cytosol] + Taurine [extracellular] → ADP [cytosol] + H+ [cytosol] + phosphate [cytosol] + Taurine [cytosol]
   Genes: g.1895.peg.73

46. L-threonine reversible transport via proton symport
   H+ [extracellular] + L-threonine [extracellular] ⇌ H+ [cytosol] + L-threonine [cytosol]

47. trehalose transport via PEP:Pyr PTS, EC 2.7.1.69
   Phosphoenolpyruvate [cytosol] + Trehalose [extracellular] → pyruvate [cytosol] + alpha,alpha-Trehalose 6-phosphate [cytosol]
   Genes: (g.1895.peg.183 or g.1895.peg.1374) and Unknown and Unknown and Unknown

48. thiosulfate transport via ABC system, EC 3.6.3.25
   ATP [cytosol] + H2O [cytosol] + thiosulfate(2-) [extracellular] → ADP [cytosol] + H+ [cytosol] + phosphate [cytosol] + thiosulfate(2-) [cytosol]
   Genes: g.1895.peg.173 or g.1895.peg.128

49. L-tyrosine reversible transport via proton symport
   H+ [extracellular] + L-tyrosine [extracellular] ⇌ H+ [cytosol] + L-tyrosine [cytosol]

50. L-valine reversible transport via proton symport
   H+ [extracellular] + L-valine [extracellular] ⇌ H+ [cytosol] + L-valine [cytosol]

51. Zinc transport out via antiport
   H+ [extracellular] + potassium [extracellular] + Zinc [cytosol] ⇌ H+ [cytosol] + potassium [cytosol] + Zinc [extracellular]
   Genes: Unknown

52. Copper transport via ABC system, EC 3.6.3.4
   ATP [cytosol] + Cu2+ [extracellular] + H2O [cytosol] → ADP [cytosol] + Cu2+ [cytosol] + H+ [cytosol] + phosphate [cytosol]
   Genes: g.1895.peg.280 or g.1895.peg.316 or g.1895.peg.2612

53. Copper export via ATPase, EC 3.6.3, 3.6.3.4
   ATP [cytosol] + Cu2+ [cytosol] + H2O [cytosol] → ADP [cytosol] + Cu2+ [extracellular] + H+ [cytosol] + phosphate [cytosol]
   Genes: g.1895.peg.2612 or g.1895.peg.316 or g.1895.peg.280

Subsystem: Transport